One subsystem of bin_45 (msysbio/microbetag), a genome-scale metabolic model of an organism or community that the file does not name: 4 reactions.
The model file names no subsystems; reactions are grouped by the subsystem or pathway that their identifiers have in BiGG, VMH, KEGG or MetaCyc, so a group may be only a fragment of its pathway.

Boundary reactions, cytosol, both ways: 4-Aminobenzoate.
Boundary reactions, cytosol, leaves the system: Isobutyric acid.
Boundary reactions, extracellular space, both ways: Succinate; Thiamin.

Subsystem: Transport of unknown mechanism